One subsystem of bin24.fa_assembly.RAST.mdl (vicru93/Community-scale-metabolic-modelling-in-AD), a genome-scale metabolic model of an organism or community that the file does not name: 36 reactions and 28 genes.
The model file names no subsystems; reactions are grouped by the subsystem or pathway that their identifiers have in BiGG, VMH, KEGG or MetaCyc, so a group may be only a fragment of its pathway.

1. (3R)-3-Hydroxybutanoyl-[acyl-carrier-protein] hydro-lyase, EC 2.3.1.85, 4.2.1.59, 4.2.1.58, 4.2.1.61, 2.3.1.86
   (R)-3-Hydroxyoctanoyl-[acyl-carrier protein] ⇌ H2O + (2E)-Octenoyl-[acp]  (cytosol)
   Genes: bin24.fa_assembly.RAST.CDS.833 and bin24.fa_assembly.RAST.CDS.833_mRNA and bin24.fa_assembly.RAST.CDS.385 and bin24.fa_assembly.RAST.CDS.385_mRNA

2. Octanoyl-[acyl-carrier protein]:malonyl-CoA C-acyltransferase(decarboxylating, oxoacyl- and enoyl-reducing), EC 1.3.1.9, 2.3.1.86
   NADH + H+ + (2E)-Octenoyl-[acp] → NAD + Octanoyl-ACP  (cytosol)
   Genes: bin24.fa_assembly.RAST.CDS.829

3. Octanoyl-[acyl-carrier protein]:malonyl-[acyl-carrier-protein] C-acyltransferase (decarboxylating), EC 2.3.1.41, 2.3.1.85, 2.3.1.180, 2.3.1.86, 2.3.1.179
   Octanoyl-ACP + Malonyl-acyl-carrierprotein- → CO2 + 3-oxodecanoyl-acp + ACP  (cytosol)
   Genes: (bin24.fa_assembly.RAST.CDS.37 and bin24.fa_assembly.RAST.CDS.37_mRNA) or (bin24.fa_assembly.RAST.CDS.832_mRNA and bin24.fa_assembly.RAST.CDS.832)

4. (3R)-3-Hydroxydecanoyl-[acyl-carrier-protein]:NADP+ oxidoreductase, EC 1.1.1.100, 2.3.1.86, 2.3.1.85
   NADP + (R)-3-Hydroxydecanoyl-[acyl-carrier protein] ⇌ NADPH + H+ + 3-oxodecanoyl-acp  (cytosol)
   Genes: (bin24.fa_assembly.RAST.CDS.569 and bin24.fa_assembly.RAST.CDS.235_mRNA and bin24.fa_assembly.RAST.CDS.569_mRNA and bin24.fa_assembly.RAST.CDS.235) or bin24.fa_assembly.RAST.CDS.831

5. Malonyl-CoA:[acyl-carrier-protein] S-malonyltransferase, EC 2.3.1.85, 2.3.1.86, 2.3.1.39
   H+ + Malonyl-CoA + ACP ⇌ CoA + Malonyl-acyl-carrierprotein-  (cytosol)
   Genes: bin24.fa_assembly.RAST.CDS.38 and bin24.fa_assembly.RAST.CDS.38_mRNA

6. butyryl-[acyl-carrier protein]:malonyl-[acyl-carrier-protein] C-acyltransferase (decarboxylating), EC 2.3.1.41, 2.3.1.85, 2.3.1.180, 2.3.1.86, 2.3.1.179
   Butyryl-ACP + Malonyl-acyl-carrierprotein- → CO2 + 3-Oxohexanoyl-[acp] + ACP  (cytosol)
   Genes: (bin24.fa_assembly.RAST.CDS.37 and bin24.fa_assembly.RAST.CDS.37_mRNA) or (bin24.fa_assembly.RAST.CDS.832_mRNA and bin24.fa_assembly.RAST.CDS.832)

7. (3R)-3-Hydroxyhexanoyl-[acyl-carrier-protein]:NADP+ oxidoreductase, EC 1.1.1.100, 2.3.1.86, 2.3.1.85
   NADP + D-3-Hydroxyhexanoyl-[acp] ⇌ NADPH + 3-Oxohexanoyl-[acp]  (cytosol)
   Genes: (bin24.fa_assembly.RAST.CDS.569 and bin24.fa_assembly.RAST.CDS.235_mRNA and bin24.fa_assembly.RAST.CDS.569_mRNA and bin24.fa_assembly.RAST.CDS.235) or bin24.fa_assembly.RAST.CDS.831

8. acetyl-CoA:[acyl-carrier-protein] S-acetyltransferase, EC 2.3.1.85, 2.3.1.180, 2.3.1.86, 2.3.1.179, 2.3.1.38
   Acetyl-CoA + ACP ⇌ CoA + Acetyl-ACP  (cytosol)
   Genes: bin24.fa_assembly.RAST.CDS.38 and bin24.fa_assembly.RAST.CDS.38_mRNA

9. Acyl-[acyl-carrier-protein]:malonyl-[acyl-carrier-protein] C-acyltransferase (decarboxylating), EC 2.3.1.41, 2.3.1.85, 2.3.1.180, 2.3.1.86, 2.3.1.179
   Malonyl-acyl-carrierprotein- + Acetyl-ACP → CO2 + Acetoacetyl-ACP + ACP  (cytosol)
   Genes: (bin24.fa_assembly.RAST.CDS.37 and bin24.fa_assembly.RAST.CDS.37_mRNA) or (bin24.fa_assembly.RAST.CDS.832_mRNA and bin24.fa_assembly.RAST.CDS.832)

10. (3R)-3-Hydroxybutanoyl-[acyl-carrier protein]:NADP+ oxidoreductase, EC 1.1.1.100, 2.3.1.86, 2.3.1.85
   NADP + (R)-3-Hydroxybutanoyl-[acyl-carrier protein] ⇌ NADPH + Acetoacetyl-ACP  (cytosol)
   Genes: (bin24.fa_assembly.RAST.CDS.569 and bin24.fa_assembly.RAST.CDS.235_mRNA and bin24.fa_assembly.RAST.CDS.569_mRNA and bin24.fa_assembly.RAST.CDS.235) or bin24.fa_assembly.RAST.CDS.831

11. hexanoyl-[acyl-carrier protein]:malonyl-[acyl-carrier-protein] C-acyltransferase (decarboxylating), EC 2.3.1.41, 2.3.1.85, 2.3.1.180, 2.3.1.86, 2.3.1.179
   H+ + Hexanoyl-ACP + Malonyl-acyl-carrierprotein- → CO2 + 3-oxooctanoyl-acp + ACP  (cytosol)
   Genes: (bin24.fa_assembly.RAST.CDS.37 and bin24.fa_assembly.RAST.CDS.37_mRNA) or (bin24.fa_assembly.RAST.CDS.832_mRNA and bin24.fa_assembly.RAST.CDS.832)

12. (3R)-3-Hydroxyoctanoyl-[acyl-carrier-protein]:NADP+ oxidoreductase, EC 1.1.1.100, 2.3.1.86, 2.3.1.85
   NADP + (R)-3-Hydroxyoctanoyl-[acyl-carrier protein] ⇌ NADPH + H+ + 3-oxooctanoyl-acp  (cytosol)
   Genes: (bin24.fa_assembly.RAST.CDS.569 and bin24.fa_assembly.RAST.CDS.235_mRNA and bin24.fa_assembly.RAST.CDS.569_mRNA and bin24.fa_assembly.RAST.CDS.235) or bin24.fa_assembly.RAST.CDS.831

13. FabH, EC 2.3.1.180
   Acetyl-CoA + Malonyl-acyl-carrierprotein- → CoA + CO2 + Acetoacetyl-ACP  (cytosol)
   Genes: bin24.fa_assembly.RAST.CDS.37

14. Decanoyl-[acyl-carrier protein]:malonyl-[acyl-carrier-protein] C-acyltransferase (decarboxylating), EC 2.3.1.41, 2.3.1.85, 2.3.1.180, 2.3.1.86, 2.3.1.179
   Decanoyl-ACP + Malonyl-acyl-carrierprotein- → CO2 + 3-oxododecanoyl-acp + ACP  (cytosol)
   Genes: (bin24.fa_assembly.RAST.CDS.37 and bin24.fa_assembly.RAST.CDS.37_mRNA) or (bin24.fa_assembly.RAST.CDS.832_mRNA and bin24.fa_assembly.RAST.CDS.832)

15. (3R)-3-Hydroxydodecanoyl-[acyl-carrier-protein]:NADP+ oxidoreductase, EC 1.1.1.100, 2.3.1.86, 2.3.1.85
   NADP + D-3-Hydroxydodecanoyl-[acp] ⇌ NADPH + 3-oxododecanoyl-acp  (cytosol)
   Genes: (bin24.fa_assembly.RAST.CDS.569 and bin24.fa_assembly.RAST.CDS.235_mRNA and bin24.fa_assembly.RAST.CDS.569_mRNA and bin24.fa_assembly.RAST.CDS.235) or bin24.fa_assembly.RAST.CDS.831

16. dodecanoyl-[acyl-carrier-protein]:malonyl-[acyl-carrier-protein] C-acyltransferase (decarboxylating), EC 2.3.1.41, 2.3.1.85, 2.3.1.180, 2.3.1.86, 2.3.1.179
   Dodecanoyl-ACP + Malonyl-acyl-carrierprotein- → CO2 + 3-oxotetradecanoyl-acp + ACP  (cytosol)
   Genes: (bin24.fa_assembly.RAST.CDS.37 and bin24.fa_assembly.RAST.CDS.37_mRNA) or (bin24.fa_assembly.RAST.CDS.832_mRNA and bin24.fa_assembly.RAST.CDS.832)

17. (3R)-3-Hydroxytetradecanoyl-[acyl-carrier-protein]:NADP+ oxidoreductase, EC 1.1.1.100, 2.3.1.86, 2.3.1.85
   NADP + HMA ⇌ NADPH + 3-oxotetradecanoyl-acp  (cytosol)
   Genes: (bin24.fa_assembly.RAST.CDS.569 and bin24.fa_assembly.RAST.CDS.235_mRNA and bin24.fa_assembly.RAST.CDS.569_mRNA and bin24.fa_assembly.RAST.CDS.235) or bin24.fa_assembly.RAST.CDS.831

18. Tetradecanoyl-[acyl-carrier protein]:malonyl-[acyl-carrier-protein] C-acyltransferase (decarboxylating), EC 2.3.1.41, 2.3.1.85, 2.3.1.180, 2.3.1.86, 2.3.1.179
   Myristoyl-ACP + Malonyl-acyl-carrierprotein- → CO2 + 3-oxohexadecanoyl-acp + ACP  (cytosol)
   Genes: (bin24.fa_assembly.RAST.CDS.37 and bin24.fa_assembly.RAST.CDS.37_mRNA) or (bin24.fa_assembly.RAST.CDS.832_mRNA and bin24.fa_assembly.RAST.CDS.832)

19. (3R)-3-Hydroxypalmitoyl-[acyl-carrier-protein]:NADP+ oxidoreductase, EC 1.1.1.100, 2.3.1.86, 2.3.1.85
   NADP + R-3-hydroxypalmitoyl-acyl-carrierprotein- ⇌ NADPH + 3-oxohexadecanoyl-acp  (cytosol)
   Genes: (bin24.fa_assembly.RAST.CDS.569 and bin24.fa_assembly.RAST.CDS.235_mRNA and bin24.fa_assembly.RAST.CDS.569_mRNA and bin24.fa_assembly.RAST.CDS.235) or bin24.fa_assembly.RAST.CDS.831

20. biotin-carboxyl-carrier-protein:carbon-dioxide ligase (ADP-forming), EC 6.3.4.14
   ATP + H2CO3 + Holo-[carboxylase] → ADP + Phosphate + H+ + Carboxybiotin-carboxyl-carrier protein  (cytosol)
   Genes: bin24.fa_assembly.RAST.CDS.993 and bin24.fa_assembly.RAST.CDS.993_mRNA and bin24.fa_assembly.RAST.CDS.992_mRNA and bin24.fa_assembly.RAST.CDS.992

21. (3R)-3-Hydroxybutanoyl-[acyl-carrier-protein] hydro-lyase, EC 4.2.1.58
   (R)-3-Hydroxybutanoyl-[acyl-carrier protein] ⇌ H2O + But-2-enoyl-[acyl-carrier protein]  (cytosol)
   Genes: bin24.fa_assembly.RAST.CDS.833 and bin24.fa_assembly.RAST.CDS.833_mRNA and bin24.fa_assembly.RAST.CDS.385 and bin24.fa_assembly.RAST.CDS.385_mRNA

22. Butyryl-[acyl-carrier protein]:malonyl-CoA C-acyltransferase(decarboxylating, oxoacyl- and enoyl-reducing), EC 1.3.1.9, 2.3.1.86
   NADH + 2 H+ + But-2-enoyl-[acyl-carrier protein] → NAD + Butyryl-ACP  (cytosol)
   Genes: bin24.fa_assembly.RAST.CDS.829

23. (3R)-3-Hydroxypalmitoyl-[acyl-carrier-protein] hydro-lyase, EC 2.3.1.85, 4.2.1.61, 2.3.1.86, 4.2.1.59
   HMA ⇌ H2O + (2E)-Tetradecenoyl-[acp]  (cytosol)
   Genes: bin24.fa_assembly.RAST.CDS.833 and bin24.fa_assembly.RAST.CDS.833_mRNA and bin24.fa_assembly.RAST.CDS.385 and bin24.fa_assembly.RAST.CDS.385_mRNA

24. Tetradecanoyl-[acyl-carrier protein]:malonyl-CoA C-acyltransferase(decarboxylating, oxoacyl- and enoyl-reducing), EC 1.3.1.9, 2.3.1.86
   NADH + 2 H+ + (2E)-Tetradecenoyl-[acp] → NAD + Myristoyl-ACP  (cytosol)
   Genes: bin24.fa_assembly.RAST.CDS.829

25. fatty-acid--CoA ligase (hexadecenoate), peroxisomal
   ATP + CoA + hexadecenoate → PPi + AMP + Hexadecenoyl-CoA  (cytosol)
   Genes: bin24.fa_assembly.RAST.CDS.570_mRNA and bin24.fa_assembly.RAST.CDS.1071 and bin24.fa_assembly.RAST.CDS.111 and bin24.fa_assembly.RAST.CDS.1071_mRNA and bin24.fa_assembly.RAST.CDS.570 and bin24.fa_assembly.RAST.CDS.111_mRNA

26. (3R)-3-Hydroxybutanoyl-[acyl-carrier-protein] hydro-lyase, EC 4.2.1.58, 2.3.1.85, 2.3.1.86, 4.2.1.59
   D-3-Hydroxyhexanoyl-[acp] ⇌ H2O + (2E)-Hexenoyl-[acp]  (cytosol)
   Genes: bin24.fa_assembly.RAST.CDS.833 and bin24.fa_assembly.RAST.CDS.833_mRNA and bin24.fa_assembly.RAST.CDS.385 and bin24.fa_assembly.RAST.CDS.385_mRNA

27. Hexanoyl-[acyl-carrier protein]:malonyl-CoA C-acyltransferase(decarboxylating, oxoacyl- and enoyl-reducing), EC 1.3.1.9, 2.3.1.86
   NADH + H+ + (2E)-Hexenoyl-[acp] → NAD + Hexanoyl-ACP  (cytosol)
   Genes: bin24.fa_assembly.RAST.CDS.829

28. (3R)-3-Hydroxybutanoyl-[acyl-carrier-protein] hydro-lyase, EC 4.2.1.60, 2.3.1.85, 4.2.1.59, 4.2.1.58, 4.2.1.61, 2.3.1.86
   D-3-Hydroxydodecanoyl-[acp] ⇌ H2O + (2E)-Dodecenoyl-[acp]  (cytosol)
   Genes: bin24.fa_assembly.RAST.CDS.833 and bin24.fa_assembly.RAST.CDS.833_mRNA and bin24.fa_assembly.RAST.CDS.385 and bin24.fa_assembly.RAST.CDS.385_mRNA

29. Dodecanoyl-[acyl-carrier protein]:malonyl-CoA C-acyltransferase(decarboxylating, oxoacyl- and enoyl-reducing), EC 1.3.1.9, 2.3.1.86
   NADH + 2 H+ + (2E)-Dodecenoyl-[acp] → NAD + Dodecanoyl-ACP  (cytosol)
   Genes: bin24.fa_assembly.RAST.CDS.829

30. Acetyl-CoA:carbon-dioxide ligase (ADP-forming), EC 6.4.1.2
   ATP + Acetyl-CoA + H2CO3 → ADP + Phosphate + H+ + Malonyl-CoA  (cytosol)
   Genes: bin24.fa_assembly.RAST.CDS.994 and bin24.fa_assembly.RAST.CDS.994_mRNA

31. (3R)-3-Hydroxypalmitoyl-[acyl-carrier-protein] hydro-lyase, EC 2.3.1.85, 4.2.1.61, 2.3.1.86
   R-3-hydroxypalmitoyl-acyl-carrierprotein- ⇌ H2O + (2E)-Hexadecenoyl-[acp]  (cytosol)
   Genes: bin24.fa_assembly.RAST.CDS.833 and bin24.fa_assembly.RAST.CDS.833_mRNA and bin24.fa_assembly.RAST.CDS.385 and bin24.fa_assembly.RAST.CDS.385_mRNA

32. Hexadecanoyl-[acyl-carrier protein]:malonyl-CoA C-acyltransferase(decarboxylating, oxoacyl- and enoyl-reducing), EC 1.3.1.9, 2.3.1.86
   NADH + H+ + (2E)-Hexadecenoyl-[acp] → NAD + hexadecanoyl-acp  (cytosol)
   Genes: bin24.fa_assembly.RAST.CDS.829

33. Oleoyl-[acyl-carrier-protein] hydrolase, EC 3.1.2.14, 2.3.1.85
   H2O + hexadecanoyl-acp → Palmitate + ACP  (cytosol)

34. Palmitate:CoA ligase (AMP-forming), EC 6.2.1.3
   ATP + CoA + Palmitate → PPi + AMP + H+ + Palmitoyl-CoA  (cytosol)
   Genes: bin24.fa_assembly.RAST.CDS.570_mRNA and bin24.fa_assembly.RAST.CDS.1071 and bin24.fa_assembly.RAST.CDS.111 and bin24.fa_assembly.RAST.CDS.1071_mRNA and bin24.fa_assembly.RAST.CDS.570 and bin24.fa_assembly.RAST.CDS.111_mRNA

35. (3R)-3-Hydroxybutanoyl-[acyl-carrier-protein] hydro-lyase, EC 4.2.1.60, 2.3.1.85, 4.2.1.58, 4.2.1.61, 2.3.1.86
   (R)-3-Hydroxydecanoyl-[acyl-carrier protein] ⇌ H2O + H+ + (2E)-Decenoyl-[acp]  (cytosol)
   Genes: bin24.fa_assembly.RAST.CDS.833 and bin24.fa_assembly.RAST.CDS.833_mRNA and bin24.fa_assembly.RAST.CDS.385 and bin24.fa_assembly.RAST.CDS.385_mRNA

36. Decanoyl-[acyl-carrier protein]:malonyl-CoA C-acyltransferase(decarboxylating, oxoacyl- and enoyl-reducing), EC 1.3.1.9, 2.3.1.86
   NADH + 2 H+ + (2E)-Decenoyl-[acp] → NAD + Decanoyl-ACP  (cytosol)
   Genes: bin24.fa_assembly.RAST.CDS.829

Subsystem: Fatty acid biosynthesis